One subsystem of Path2Models BMID000000142583, a genome-scale metabolic model of Ruminococcus sp. SR1/5: 9 reactions and 9 genes.
The model assigns no subsystems; reactions are grouped by the KEGG pathway of their KEGG reaction, so a group may be only a fragment of its pathway. Arrows are two-way because the pipeline did not curate directions.

reaction | equation | compartment | EC | gene rule | PMID
Biotinyl-5'-AMP:apo-[carboxylase] ligase (AMP-forming) | H(+) + AMP + Holo-[carboxylase] ⇌ biotinyl-5'-AMP + Apo-[carboxylase] | intracellular | 6.3.4.10, 6.3.4.11, 6.3.4.15, 6.3.4.9 | CK1_16070 or CK1_30320 | -
biotin:CoA ligase (AMP-forming) | H(+) + ATP + biotin ⇌ diphosphate(3-) + biotinyl-5'-AMP | intracellular | 6.2.1.11, 6.3.4.10, 6.3.4.11, 6.3.4.15, 6.3.4.9 | CK1_16070 or CK1_30320 | -
dethiobiotin:sulfur sulfurtransferase | 2 H(+) + dethiobiotin(1-) + 2 S-adenosyl-L-methionine + 2 e(-) + a sulfur acceptor ⇌ biotin + 2 5'-deoxyadenosine + 2 L-methionine zwitterion | intracellular | 2.8.1.6 | CK1_37180 or CK1_40100 | -
3-hydroxyglutaryl-[acp]-methyl-ester:NADP+ oxidoreductase | H(+) + NADPH + 3-Ketoglutaryl-[acp] methyl ester ⇌ NADP(+) + 3-Hydroxyglutaryl-[acp] methyl ester | intracellular | 1.1.1.100 | CK1_08630 or CK1_13050 or CK1_15600 | -
3-hydroxyglutaryl-[acp]-methyl-ester hydro-lyase | H2O + Enoylglutaryl-[acp] methyl ester ⇌ 3-Hydroxyglutaryl-[acp] methyl ester | intracellular | 4.2.1.59 | CK1_15640 | -
3-hydroxypimeloyl-[acp]-methyl-ester:NADP+ oxidoreductase | H(+) + NADPH + 3-Ketopimeloyl-[acp] methyl ester ⇌ NADP(+) + 3-Hydroxypimeloyl-[acp] methyl ester | intracellular | 1.1.1.100 | CK1_08630 or CK1_13050 or CK1_15600 | -
3-hydroxypimeloyl-[acp]-methyl-ester hydro-lyase | H2O + Enoylpimeloyl-[acp] methyl ester ⇌ 3-Hydroxypimeloyl-[acp] methyl ester | intracellular | 4.2.1.59 | CK1_15640 | -
glutaryl-[acp]-methyl-ester:malonyl-[acyl-carrier protein] C-acyltransferase (decarboxylating) | CO(2) + holo-[acyl-carrier protein] + 3-Ketopimeloyl-[acp] methyl ester ⇌ carboxyacetyl-[acyl-carrier protein] + Glutaryl-[acp] methyl ester | intracellular | 2.3.1.179, 2.3.1.41 | CK1_15610 | -
malonyl-[acyl-carrier protein]-methyl-ester:malonyl-[acyl-carrier protein] C-acyltransferase | CO(2) + holo-[acyl-carrier protein] + 3-Ketoglutaryl-[acp] methyl ester ⇌ carboxyacetyl-[acyl-carrier protein] + Malonyl-[acp] methyl ester | intracellular | 2.3.1.179, 2.3.1.41 | CK1_15610 | -

Genes: CK1_16070, CK1_30320, CK1_37180, CK1_40100, CK1_08630, CK1_13050, CK1_15600, CK1_15640, CK1_15610

Subsystem: Biotin metabolism